# Cysteine and methionine metabolism - Zymomonas mobilis subsp. mobilis NCIMB 11163
KEGG pathway zmn00270
Organism: Zymomonas mobilis subsp. mobilis NCIMB 11163 (Prokaryotes > Bacteria > Alphaproteobacteria > Zymomonas)
Projected from a reference pathway through KEGG orthologs, so not all of it need apply to this organism.
Class: Metabolism > Amino acid metabolism

Cysteine and methionine are sulfur-containing amino acids. Cysteine is synthesized from serine through different pathways in different organism groups. In bacteria and plants, cysteine is converted from serine (via acetylserine) by transfer of hydrogen sulfide. In animals, methionine-derived homocysteine is used as sulfur source and its condensation product with serine (cystathionine) is converted to cysteine. Cysteine is metabolized to pyruvate in multiple routes. Methionine is an essential amino acid, which animals cannot synthesize. In bacteria and plants, methionine is synthesized from aspartate. S-Adenosylmethionine (SAM), synthesized from methionine and ATP, is a methyl group donor in many important transfer reactions including DNA methylation for regulation of gene expression. SAM may also be used to regenerate methionine in the methionine salvage pathway.

Cysteine biosynthesis, serine => cysteine (module M00021, complete in this genome):
Step 1: L-Serine <=> O-Acetyl-L-serine. L-Serine + Acetyl-CoA <=> O-Acetyl-L-serine + CoA (R00586, EC 2.3.1.30). Catalysed by serine O-acetyltransferase: Za10_1490.
Step 2: O-Acetyl-L-serine + Hydrogen sulfide => L-Cysteine. O-Acetyl-L-serine + Hydrogen sulfide <=> L-Cysteine + Acetate (R00897, EC 2.5.1.47). Catalysed by cysteine synthase: Za10_0467, Za10_0528.

Methionine biosynthesis, aspartate => homoserine => methionine (module M00017, partly present):
Step 1: L-Aspartate => 4-Phospho-L-aspartate. ATP + L-Aspartate <=> ADP + 4-Phospho-L-aspartate (R00480, EC 2.7.2.4). Catalysed by aspartate kinase: Za10_1564.
Step 2: 4-Phospho-L-aspartate => L-Aspartate 4-semialdehyde. L-Aspartate 4-semialdehyde + Orthophosphate + NADP+ <=> 4-Phospho-L-aspartate + NADPH + H+ (R02291, EC 1.2.1.11). Catalysed by aspartate-semialdehyde dehydrogenase: Za10_1780.
Step 3: L-Aspartate 4-semialdehyde <=> L-Homoserine. L-Homoserine + NAD+ <=> L-Aspartate 4-semialdehyde + NADH + H+ (R01773, EC 1.1.1.3). Catalysed by homoserine dehydrogenase: Za10_0771. Alternatively: L-Homoserine + NADP+ <=> L-Aspartate 4-semialdehyde + NADPH + H+ (R01775, EC 1.1.1.3). Catalysed by homoserine dehydrogenase: Za10_0771.
Step 4: L-Homoserine <=> O-Succinyl-L-homoserine. Succinyl-CoA + L-Homoserine <=> CoA + O-Succinyl-L-homoserine (R01777, EC 2.3.1.46). Catalysed by homoserine O-acetyltransferase/O-succinyltransferase: Za10_0989.
Step 5: O-Succinyl-L-homoserine => L-Cystathionine. Reaction R03260. No gene is listed for this step.
Step 6: From the product of step 3: L-Homoserine => O-Phospho-L-homoserine. Reaction R01771. No gene is listed for this step.
Step 7: O-Phospho-L-homoserine => L-Cystathionine. Reaction R13363. No gene is listed for this step.
Step 8: L-Cystathionine => L-Homocysteine. L-Cystathionine + H2O <=> L-Homocysteine + Ammonia + Pyruvate (R01286, EC 4.4.1.13). Catalysed by cysteine-S-conjugate beta-lyase: Za10_0905.
Step 9: L-Homocysteine => L-Methionine. 5-Methyltetrahydrofolate + L-Homocysteine <=> Tetrahydrofolate + L-Methionine (R00946, EC 2.1.1.13). Catalysed by 5-methyltetrahydrofolate--homocysteine methyltransferase: Za10_1479, Za10_1480. Alternatively: 5-Methyltetrahydropteroyltri-L-glutamate + L-Homocysteine <=> Tetrahydropteroyltri-L-glutamate + L-Methionine (R04405, EC 2.1.1.14). Catalysed by 5-methyltetrahydropteroyltriglutamate--homocysteine methyltransferase: Za10_0305.

Methionine degradation (module M00035, partly present):
Step 1: L-Methionine => S-Adenosyl-L-methionine. Orthophosphate + Diphosphate + S-Adenosyl-L-methionine <=> ATP + L-Methionine + H2O (R00177, EC 2.5.1.6). Catalysed by S-adenosylmethionine synthetase: Za10_0947.
Step 2: S-Adenosyl-L-methionine => S-Adenosyl-L-homocysteine. Reaction R04858. No gene is listed for this step.
Step 3: S-Adenosyl-L-homocysteine => L-Homocysteine. S-Adenosyl-L-homocysteine + H2O <=> Adenosine + L-Homocysteine (R00192, EC 3.13.2.1). Catalysed by adenosylhomocysteinase: Za10_1027.
Step 4: L-Serine + L-Homocysteine => L-Cystathionine. Reaction R01290. No gene is listed for this step.

Further reactions:
- 5'-Methylthioadenosine => 5-Methylthio-D-ribose. 5'-Methylthioadenosine + H2O <=> Adenine + 5-Methylthio-D-ribose (R01401, EC 3.2.2.9). Catalysed by adenosylhomocysteine nucleosidase: Za10_0419.
- 5'-Methylthioadenosine => S-Methyl-5-thio-D-ribose 1-phosphate. 5'-Methylthioadenosine + Orthophosphate <=> Adenine + S-Methyl-5-thio-D-ribose 1-phosphate (R01402, EC 2.4.2.28). Catalysed by purine-nucleoside/S-methyl-5'-thioadenosine phosphorylase / adenosine deaminase: Za10_1497.
- 4-Methylthio-2-oxobutanoic acid => L-Methionine. 4-Methylthio-2-oxobutanoic acid + L-Glutamate <=> L-Methionine + 2-Oxoglutarate (R07396, EC 2.6.1.57). Catalysed by aromatic-amino-acid transaminase: Za10_0361.
- S-Adenosyl-L-homocysteine => S-Ribosyl-L-homocysteine. S-Adenosyl-L-homocysteine + H2O <=> S-Ribosyl-L-homocysteine + Adenine (R00194, EC 3.2.2.9). Catalysed by adenosylhomocysteine nucleosidase: Za10_0419.
- L-Homoserine => O-Acetyl-L-homoserine. Acetyl-CoA + L-Homoserine <=> CoA + O-Acetyl-L-homoserine (R01776, EC 2.3.1.31). Catalysed by homoserine O-acetyltransferase/O-succinyltransferase: Za10_0989.
- 2-Oxobutanoate <=> (S)-2-Aminobutanoate. (S)-2-Aminobutanoate + 2-Oxoglutarate <=> 2-Oxobutanoate + L-Glutamate (R10991, EC 2.6.1.42). Catalysed by branched-chain amino acid aminotransferase: Za10_0386, Za10_1084.
- (S)-2-Aminobutanoate => gamma-L-Glutamyl-L-2-aminobutyrate. ATP + L-Glutamate + (S)-2-Aminobutanoate <=> ADP + Orthophosphate + gamma-L-Glutamyl-L-2-aminobutyrate (R10993, EC 6.3.2.2). Catalysed by glutamate---cysteine ligase: Za10_1651.
- O-Succinyl-L-homoserine => L-Homocysteine. O-Succinyl-L-homoserine + Hydrogen sulfide <=> L-Homocysteine + Succinate (R01288, EC 2.5.1.-). Catalysed by O-succinylhomoserine sulfhydrylase: Za10_0590.
- L-Cysteine <=> Pyruvate. L-Cysteine + H2O <=> Hydrogen sulfide + Pyruvate + Ammonia (R00782, EC 4.4.1.13). Catalysed by cysteine-S-conjugate beta-lyase: Za10_0905.
- 3-Sulfino-L-alanine <=> L-Alanine + Sulfur dioxide (R00863, EC 4.1.1.12). Catalysed by aspartate 4-decarboxylase: Za10_1537.
- 3-Sulfino-L-alanine => 3-Sulfinylpyruvate. 3-Sulfino-L-alanine + 2-Oxoglutarate <=> 3-Sulfinylpyruvate + L-Glutamate (R02619, EC 2.6.1.1). Catalysed by aspartate aminotransferase: Za10_0896.
- Mercaptopyruvate => Pyruvate. Mercaptopyruvate + Thioredoxin <=> Hydrogen sulfide + Pyruvate + Thioredoxin disulfide (R03105, EC 2.8.1.2). Catalysed by thiosulfate/3-mercaptopyruvate sulfurtransferase: Za10_1732.
- L-Cysteine <=> Mercaptopyruvate. L-Cysteine + 2-Oxoglutarate <=> Mercaptopyruvate + Glutamate (R00896, EC 2.6.1.1). Catalysed by aspartate aminotransferase: Za10_0896.
- L-Cysteate <=> 3-Sulfopyruvate. L-Cysteate + 2-Oxoglutarate <=> 3-Sulfopyruvate + L-Glutamate (R02433, EC 2.6.1.1). Catalysed by aspartate aminotransferase: Za10_0896.
- L-Cystine => Thiocysteine. L-Cystine + H2O <=> Pyruvate + Ammonia + Thiocysteine (R02408, EC 4.4.1.13). Catalysed by cysteine-S-conjugate beta-lyase: Za10_0905.
- L-Serine => Dehydroalanine. L-Serine <=> Dehydroalanine + H2O (R00590, EC 4.3.1.17). Catalysed by L-serine dehydratase: Za10_1021.
- O-Phospho-L-serine <=> 3-Phosphonooxypyruvate. O-Phospho-L-serine + 2-Oxoglutarate <=> 3-Phosphonooxypyruvate + L-Glutamate (R04173, EC 2.6.1.52). Catalysed by phosphoserine aminotransferase: Za10_1535.
- 3-Phosphonooxypyruvate <=> 3-Phospho-D-glycerate. 3-Phospho-D-glycerate + NAD+ <=> 3-Phosphonooxypyruvate + NADH + H+ (R01513, EC 1.1.1.95). Catalysed by D-3-phosphoglycerate dehydrogenase / 2-oxoglutarate reductase: Za10_1534.
- O-Phospho-L-serine => L-Cysteine. O-Phospho-L-serine + Hydrogen sulfide <=> L-Cysteine + Orthophosphate (R07274, EC 2.5.1.47). Catalysed by cysteine synthase: Za10_0467, Za10_0528.
- L-Methionine S-oxide => L-Methionine. L-Methionine + Thioredoxin disulfide + H2O <=> L-Methionine S-oxide + Thioredoxin (R02025, EC 1.8.4.14). Catalysed by L-methionine (R)-S-oxide reductase: Za10_0748.

Modules complete in this genome:
- Cysteine biosynthesis, serine => cysteine (M00021)
